Biosynthesis of secondary metabolites - Rhodovulum sp. MB263 (part 2 of 3)
KEGG pathway rhm01110
Organism: Rhodovulum sp. MB263 (Prokaryotes > Bacteria > Alphaproteobacteria > Rhodovulum)
Derived from the reference map by orthology, which does not show that the pathway is active here.

Ubiquinone biosynthesis, O2-independent, prokaryotes, chorismate (+ polyprenyl-PP) => ubiquinol (module M00989, partly present)
1. Chorismate <=> 4-Hydroxybenzoate. Reaction R01302. No gene is listed for this step.
2. 4-Hydroxybenzoate + all-trans-Polyprenyl diphosphate <=> 4-Hydroxy-3-polyprenylbenzoate. all-trans-Polyprenyl diphosphate + 4-Hydroxybenzoate <=> 4-Hydroxy-3-polyprenylbenzoate + Diphosphate (R05000, EC 2.5.1.39). Catalysed by 4-hydroxybenzoate polyprenyltransferase: B5V46_13580.
3. 4-Hydroxy-3-polyprenylbenzoate <=> 2-Polyprenylphenol. Reaction R04985. No gene is listed for this step.
4. 2-Polyprenylphenol <=> 2-Polyprenyl-6-hydroxyphenol. 2-Polyprenylphenol + Prephenate + Acceptor <=> 2-Polyprenyl-6-hydroxyphenol + Phenylpyruvate + CO2 + Reduced acceptor (R13439, EC 1.97.1.15). Catalysed by 2-(all-trans-polyprenyl)phenol 6-hydroxylase (prephenate) UbiU: B5V46_13675; 2-(all-trans-polyprenyl)phenol 6-hydroxylase (prephenate) UbiV: B5V46_13670.
5. 2-Polyprenyl-6-hydroxyphenol <=> 2-Polyprenyl-6-methoxyphenol. 2-Polyprenyl-6-hydroxyphenol + S-Adenosyl-L-methionine <=> 2-Polyprenyl-6-methoxyphenol + S-Adenosyl-L-homocysteine (R08769, EC 2.1.1.222). Catalysed by 2-polyprenyl-6-hydroxyphenyl methylase / 3-demethylubiquinone-9 3-methyltransferase: B5V46_00575.
6. 2-Polyprenyl-6-methoxyphenol <=> 2-Methoxy-6-all-trans-polyprenyl-1,4-benzoquinol. 2-Polyprenyl-6-methoxyphenol + Prephenate + Acceptor <=> 2-Methoxy-6-all-trans-polyprenyl-1,4-benzoquinol + Phenylpyruvate + CO2 + Reduced acceptor (R13440, EC 1.97.1.15). Catalysed by 2-(all-trans-polyprenyl)phenol 6-hydroxylase (prephenate) UbiU: B5V46_13675; 2-(all-trans-polyprenyl)phenol 6-hydroxylase (prephenate) UbiV: B5V46_13670.
7. 2-Methoxy-6-all-trans-polyprenyl-1,4-benzoquinol <=> 5-Methoxy-2-methyl-3-(all-trans-polyprenyl)benzene-1,4-diol. S-Adenosyl-L-methionine + 2-Methoxy-6-all-trans-polyprenyl-1,4-benzoquinol <=> S-Adenosyl-L-homocysteine + 5-Methoxy-2-methyl-3-(all-trans-polyprenyl)benzene-1,4-diol (R09737, EC 2.1.1.201). Catalysed by demethylmenaquinone methyltransferase / 2-methoxy-6-polyprenyl-1,4-benzoquinol methylase: B5V46_16605.
8. 5-Methoxy-2-methyl-3-(all-trans-polyprenyl)benzene-1,4-diol <=> 3-Demethylubiquinol. 5-Methoxy-2-methyl-3-(all-trans-polyprenyl)benzene-1,4-diol + Prephenate + Acceptor <=> 3-Demethylubiquinol + Phenylpyruvate + CO2 + Reduced acceptor (R13441, EC 1.97.1.15). Catalysed by 2-(all-trans-polyprenyl)phenol 6-hydroxylase (prephenate) UbiU: B5V46_13675; 2-(all-trans-polyprenyl)phenol 6-hydroxylase (prephenate) UbiV: B5V46_13670.
9. 3-Demethylubiquinol <=> Ubiquinol. S-Adenosyl-L-methionine + 3-Demethylubiquinol <=> S-Adenosyl-L-homocysteine + Ubiquinol (R12657, EC 2.1.1.64). Catalysed by 2-polyprenyl-6-hydroxyphenyl methylase / 3-demethylubiquinone-9 3-methyltransferase: B5V46_00575.

Glyoxylate cycle (module M00012, partly present)
1. Acetyl-CoA + Oxaloacetate <=> Citrate. Citrate + CoA <=> Acetyl-CoA + H2O + Oxaloacetate (R00351, EC 2.3.3.1, 2.3.3.5). Catalysed by citrate synthase: B5V46_07495; 2-methylcitrate synthase: B5V46_03100.
2. Citrate <=> cis-Aconitate. Citrate <=> cis-Aconitate + H2O (R01325, EC 4.2.1.3). Catalysed by aconitate hydratase: B5V46_05600.
3. cis-Aconitate <=> Isocitrate. Isocitrate <=> cis-Aconitate + H2O (R01900, EC 4.2.1.3). Catalysed by aconitate hydratase: B5V46_05600.
4. Isocitrate <=> Glyoxylate. Reaction R00479. No gene is listed for this step.
5. Acetyl-CoA + Glyoxylate <=> (S)-Malate. (S)-Malate + CoA <=> Acetyl-CoA + H2O + Glyoxylate (R00472, EC 2.3.3.9). Catalysed by malate synthase: B5V46_04400.
6. (S)-Malate <=> Oxaloacetate. (S)-Malate + NAD+ <=> Oxaloacetate + NADH + H+ (R00342, EC 1.1.1.37). Catalysed by malate dehydrogenase: B5V46_04460.

Threonine biosynthesis, aspartate => homoserine => threonine (module M00018, partly present)
1. L-Aspartate <=> 4-Phospho-L-aspartate. Reaction R00480 (B5V46_08515, B5V46_12685), as in step 1 of module M00527.
2. 4-Phospho-L-aspartate <=> L-Aspartate 4-semialdehyde. Reaction R02291 (B5V46_00930), as in step 2 of module M00527.
3. L-Aspartate 4-semialdehyde <=> L-Homoserine. L-Homoserine + NAD+ <=> L-Aspartate 4-semialdehyde + NADH + H+ (R01773, EC 1.1.1.3). Catalysed by homoserine dehydrogenase: B5V46_13725. Alternatively: L-Homoserine + NADP+ <=> L-Aspartate 4-semialdehyde + NADPH + H+ (R01775, EC 1.1.1.3). Catalysed by homoserine dehydrogenase: B5V46_13725.
4. L-Homoserine <=> O-Phospho-L-homoserine. Reaction R01771. No gene is listed for this step.
5. O-Phospho-L-homoserine <=> L-Threonine. O-Phospho-L-homoserine + H2O <=> L-Threonine + Orthophosphate (R01466, EC 4.2.3.1). Catalysed by threonine synthase: B5V46_08450.

Ornithine-ammonia cycle (module M00978, partly present)
1. Ammonia <=> L-Glutamine. ATP + L-Glutamate + Ammonia <=> ADP + Orthophosphate + L-Glutamine (R00253, EC 6.3.1.2). Catalysed by glutamine synthetase: B5V46_05635, B5V46_15795, B5V46_15805.
2. L-Glutamine <=> Carbamoyl phosphate. 2 ATP + L-Glutamine + HCO3- + H2O <=> 2 ADP + Orthophosphate + L-Glutamate + Carbamoyl phosphate (R00575, EC 6.3.5.5). Catalysed by carbamoyl-phosphate synthase large subunit: B5V46_05135; carbamoyl-phosphate synthase small subunit: B5V46_10705.
3. Carbamoyl phosphate <=> L-Citrulline. Carbamoyl phosphate + L-Ornithine <=> Orthophosphate + L-Citrulline (R01398, EC 2.1.3.3). Catalysed by ornithine carbamoyltransferase: B5V46_12155.
4. L-Citrulline <=> N-(L-Arginino)succinate. ATP + L-Citrulline + L-Aspartate <=> AMP + Diphosphate + N-(L-Arginino)succinate (R01954, EC 6.3.4.5). Catalysed by argininosuccinate synthase: B5V46_00475.
5. N-(L-Arginino)succinate <=> L-Arginine. N-(L-Arginino)succinate <=> Fumarate + L-Arginine (R01086, EC 4.3.2.1). Catalysed by argininosuccinate lyase: B5V46_11945.
6. L-Arginine <=> CO2 + Ammonia. Reaction R13308. No gene is listed for this step.

Pantothenate biosynthesis, valine/L-aspartate => pantothenate (module M00119, partly present)
1. L-Valine <=> 3-Methyl-2-oxobutanoic acid. Reaction R01214 (B5V46_00765, B5V46_04625), as in step 5 of module M00019.
2. 3-Methyl-2-oxobutanoic acid <=> 2-Dehydropantoate. 5,10-Methylenetetrahydrofolate + 3-Methyl-2-oxobutanoic acid + H2O <=> Tetrahydrofolate + 2-Dehydropantoate (R01226, EC 2.1.2.11). Catalysed by 3-methyl-2-oxobutanoate hydroxymethyltransferase: B5V46_13925.
3. 2-Dehydropantoate <=> (R)-Pantoate. (R)-Pantoate + NADP+ <=> 2-Dehydropantoate + NADPH + H+ (R02472, EC 1.1.1.169). Catalysed by 2-dehydropantoate 2-reductase: B5V46_09065.
4. New starting compound: L-Aspartate <=> beta-Alanine. Reaction R00489. No gene is listed for this step.
5. (R)-Pantoate + beta-Alanine <=> Pantothenate. ATP + (R)-Pantoate + beta-Alanine <=> AMP + Diphosphate + Pantothenate (R02473, EC 6.3.2.1). Catalysed by pantoate--beta-alanine ligase: B5V46_13920.

C5 isoprenoid biosynthesis, mevalonate pathway (module M00095, partly present)
1. Acetyl-CoA <=> Acetoacetyl-CoA. 2 Acetyl-CoA <=> CoA + Acetoacetyl-CoA (R00238, EC 2.3.1.9). Catalysed by acetyl-CoA C-acetyltransferase: B5V46_11965, B5V46_12545, B5V46_17425, B5V46_18150, B5V46_18380.
2. Acetoacetyl-CoA + Acetyl-CoA <=> (S)-3-Hydroxy-3-methylglutaryl-CoA. Reaction R01978. No gene is listed for this step.
3. (S)-3-Hydroxy-3-methylglutaryl-CoA <=> (R)-Mevalonate. Reaction R02082. No gene is listed for this step.
4. (R)-Mevalonate <=> (R)-5-Phosphomevalonate. ATP + (R)-Mevalonate <=> ADP + (R)-5-Phosphomevalonate (R02245, EC 2.7.1.36). Catalysed by mevalonate kinase: B5V46_13610, B5V46_13615.
5. (R)-5-Phosphomevalonate <=> (R)-5-Diphosphomevalonate. Reaction R03245. No gene is listed for this step.
6. (R)-5-Diphosphomevalonate <=> Isopentenyl diphosphate. ATP + (R)-5-Diphosphomevalonate <=> ADP + Orthophosphate + Isopentenyl diphosphate + CO2 (R01121, EC 4.1.1.33). Catalysed by diphosphomevalonate decarboxylase: B5V46_13605.
7. Isopentenyl diphosphate <=> Dimethylallyl diphosphate. Reaction R01123 (B5V46_02420), as in step 8 of module M00096.

Trehalose biosynthesis, D-glucose-1P => trehalose (module M00565, partly present)
1. D-Glucose 1-phosphate <=> ADP-glucose. ATP + D-Glucose 1-phosphate <=> Diphosphate + ADP-glucose (R00948, EC 2.7.7.27). Catalysed by glucose-1-phosphate adenylyltransferase: B5V46_08865.
2. ADP-glucose <=> Amylose. ADP-glucose + Amylose <=> ADP + Amylose (R02421, EC 2.4.1.21). Catalysed by starch synthase: B5V46_08870.
3. Amylose <=> Starch (R02110, EC 2.4.1.18). Catalysed by 1,4-alpha-glucan branching enzyme: B5V46_07295, B5V46_08860.
4. Starch <=> Maltodextrin. Starch + n H2O <=> (n+1) Maltodextrin (R11261, EC 3.2.1.68). Catalysed by isoamylase: B5V46_08875.
5. Maltodextrin <=> 1-alpha-D-[(1->4)-alpha-D-Glucosyl](n-1)-alpha-D-glucopyranoside. Reaction R01824. No gene is listed for this step.
6. 1-alpha-D-[(1->4)-alpha-D-Glucosyl](n-1)-alpha-D-glucopyranoside <=> alpha,alpha-Trehalose. Reaction R11256. No gene is listed for this step.

Further reactions
* (S)-3-Hydroxy-3-methylglutaryl-CoA <=> (R)-Mevalonate. (R)-Mevalonate + CoA + 2 NAD+ <=> (S)-3-Hydroxy-3-methylglutaryl-CoA + 2 NADH + 2 H+ (R02081, EC 1.1.1.88). Catalysed by hydroxymethylglutaryl-CoA reductase: B5V46_13635.
* Chorismate <=> Isochorismate (R01717, EC 5.4.4.2). Catalysed by isochorismate synthase: B5V46_19020.
* Demethylmenaquinol <=> Menaquinol. Demethylmenaquinol + S-Adenosyl-L-methionine <=> Menaquinol + S-Adenosyl-L-homocysteine (R09736, EC 2.1.1.163). Catalysed by demethylmenaquinone methyltransferase / 2-methoxy-6-polyprenyl-1,4-benzoquinol methylase: B5V46_16605.
* 2-Polyprenyl-6-methoxyphenol <=> 2-Methoxy-6-all-trans-polyprenyl-1,4-benzoquinol. 2-Polyprenyl-6-methoxyphenol + Oxygen <=> 2-Methoxy-6-all-trans-polyprenyl-1,4-benzoquinol + H2O (R12658, EC 1.14.13.-). Catalysed by 2-octaprenyl-6-methoxyphenol hydroxylase: B5V46_02555, B5V46_13750.
* D-Fructose 6-phosphate <=> D-Mannose 6-phosphate. D-Mannose 6-phosphate <=> D-Fructose 6-phosphate (R00772, EC 5.3.1.8). Catalysed by mannose-1-phosphate guanylyltransferase / mannose-6-phosphate isomerase: B5V46_19230.
* D-Mannose 6-phosphate <=> D-Mannose 1-phosphate (R01818, EC 5.4.2.8). Catalysed by phosphomannomutase: B5V46_19275.
* D-Mannose 1-phosphate <=> GDP-mannose. GTP + D-Mannose 1-phosphate <=> Diphosphate + GDP-mannose (R00885, EC 2.7.7.13). Catalysed by mannose-1-phosphate guanylyltransferase / mannose-6-phosphate isomerase: B5V46_19230.
* Glycine <=> 5-Aminolevulinate. Succinyl-CoA + Glycine <=> 5-Aminolevulinate + CoA + CO2 (R00830, EC 2.3.1.37). Catalysed by 5-aminolevulinate synthase: B5V46_05455.
* Anthraniloyl-CoA <=> 2-Methylquinolin-4-ol. Anthraniloyl-CoA + 2 Malonyl-CoA <=> 2-Methylquinolin-4-ol + 3 CO2 + 3 CoA (R12049, EC 2.3.1.-). Catalysed by acyl carrier protein: B5V46_09135, B5V46_10510.
* Indoleglycerol phosphate <=> Indole. Indoleglycerol phosphate <=> Indole + D-Glyceraldehyde 3-phosphate (R02340, EC 4.2.1.20). Catalysed by tryptophan synthase alpha chain: B5V46_11755; tryptophan synthase beta chain: B5V46_13360; tryptophan synthase beta chain: B5V46_00255.
* L-Methionine <=> S-Adenosyl-L-methionine. Orthophosphate + Diphosphate + S-Adenosyl-L-methionine <=> ATP + L-Methionine + H2O (R00177, EC 2.5.1.6). Catalysed by S-adenosylmethionine synthetase: B5V46_13420, B5V46_15230.
* gamma-Carotene <=> 1'-Hydroxy-gamma-carotene. gamma-Carotene + H2O <=> 1'-Hydroxy-gamma-carotene (R07516, EC 4.2.1.131). Catalysed by carotenoid 1,2-hydratase: B5V46_17510.
* 1'-Hydroxy-1',2'-dihydro-beta,psi-caroten-4'-one <=> Thiothece-474. 1'-Hydroxy-1',2'-dihydro-beta,psi-caroten-4'-one + S-Adenosyl-L-methionine <=> Thiothece-474 + S-Adenosyl-L-homocysteine (R12753, EC 2.1.1.210). Catalysed by demethylspheroidene O-methyltransferase: B5V46_17495.
* L-Arogenate <=> L-Phenylalanine. L-Arogenate <=> L-Phenylalanine + H2O + CO2 (R00691, EC 4.2.1.51). Catalysed by prephenate dehydratase: B5V46_02660.
* L-Glutamate + L-Cysteine => gamma-L-Glutamyl-L-cysteine. ATP + L-Glutamate + L-Cysteine <=> ADP + Orthophosphate + gamma-L-Glutamyl-L-cysteine (R00894, EC 6.3.2.2). Catalysed by glutamate---cysteine ligase: B5V46_13565.
* trans,trans-Farnesyl diphosphate <=> di-trans,poly-cis-Undecaprenyl diphosphate. trans,trans-Farnesyl diphosphate + 8 Isopentenyl diphosphate <=> di-trans,poly-cis-Undecaprenyl diphosphate + 8 Diphosphate (R06447, EC 2.5.1.31). Catalysed by undecaprenyl diphosphate synthase: B5V46_09620.
* trans,trans-Farnesyl diphosphate <=> all-trans-Octaprenyl diphosphate. trans,trans-Farnesyl diphosphate + 5 Isopentenyl diphosphate <=> all-trans-Octaprenyl diphosphate + 5 Diphosphate (R09248, EC 2.5.1.90). Catalysed by octaprenyl-diphosphate synthase: B5V46_11995.
* Acyl-carrier protein + Malonyl-CoA <=> Malonyl-[acyl-carrier protein]. Malonyl-CoA + Acyl-carrier protein <=> CoA + Malonyl-[acyl-carrier protein] (R01626, EC 2.3.1.39). Catalysed by [acyl-carrier-protein] S-malonyltransferase: B5V46_10520.
* Acetyl-CoA <=> Malonyl-CoA. ATP + Acetyl-CoA + HCO3- <=> ADP + Orthophosphate + Malonyl-CoA (R00742, EC 6.4.1.2). Catalysed by acetyl-CoA carboxylase, biotin carboxylase subunit: B5V46_05210; acetyl-CoA carboxylase carboxyl transferase subunit alpha: B5V46_11885; acetyl-CoA carboxylase carboxyl transferase subunit beta: B5V46_01020; acetyl-CoA carboxylase biotin carboxyl carrier protein: B5V46_05215.
* Acetaldehyde <=> Acetate. Acetaldehyde + NAD+ + H2O <=> Acetate + NADH + H+ (R00710, EC 1.2.1.3). Catalysed by aldehyde dehydrogenase (NAD+): B5V46_13900, B5V46_13955.
* Acetate <=> Acetyl-CoA. ATP + Acetate + CoA <=> AMP + Diphosphate + Acetyl-CoA (R00235, EC 6.2.1.1). Catalysed by acetyl-CoA synthetase: B5V46_02365, B5V46_05290, B5V46_18390.
* cis-beta-D-Glucosyl-2-hydroxycinnamate <=> cis-2-Hydroxycinnamate. cis-beta-D-Glucosyl-2-hydroxycinnamate + H2O <=> cis-2-Hydroxycinnamate + D-Glucose (R04998, EC 3.2.1.21). Catalysed by beta-glucosidase: B5V46_10855; beta-glucosidase: B5V46_08960.
* Acetaldehyde <=> Acetate. Acetaldehyde + NADP+ + H2O <=> Acetate + NADPH + H+ (R00711, EC 1.2.1.-). Catalysed by aldehyde dehydrogenase: B5V46_13845.
* Malonyl-CoA <=> Dodecanoyl-[acyl-carrier protein]. Malonyl-CoA + Acetyl-CoA <=> Dodecanoyl-[acyl-carrier protein] (R11671). Catalysed by 3-oxoacyl-[acyl-carrier protein] reductase: B5V46_06310, B5V46_10515, B5V46_18630, B5V46_18660; enoyl-[acyl-carrier protein] reductase I: B5V46_11330, B5V46_11705, B5V46_13475; [acyl-carrier-protein] S-malonyltransferase: B5V46_10520.
* L-Aspartate <=> Oxaloacetate. L-Aspartate + 2-Oxoglutarate <=> Oxaloacetate + L-Glutamate (R00355, EC 2.6.1.1). Catalysed by aspartate aminotransferase: B5V46_10315, B5V46_18565.
* Oxaloacetate <=> Phosphoenolpyruvate. ATP + Oxaloacetate <=> ADP + Phosphoenolpyruvate + CO2 (R00341, EC 4.1.1.49). Catalysed by phosphoenolpyruvate carboxykinase (ATP): B5V46_16390.
* Pyruvate <=> Phosphoenolpyruvate. ATP + Pyruvate <=> ADP + Phosphoenolpyruvate (R00200, EC 2.7.1.40). Catalysed by pyruvate kinase: B5V46_11845.
* Pyruvate <=> Acetyl-CoA. Pyruvate + CoA + NAD+ <=> Acetyl-CoA + CO2 + NADH + H+ (R00209, EC 1.2.1.104). Catalysed by pyruvate dehydrogenase E1 component subunit alpha: B5V46_11570; pyruvate dehydrogenase E1 component subunit beta: B5V46_11575; dihydrolipoyl dehydrogenase: B5V46_10055, B5V46_14600; pyruvate dehydrogenase E2 component (dihydrolipoyllysine-residue acetyltransferase): B5V46_11580, B5V46_18675.
* Sinapyl alcohol <=> Syringyl lignin (R03919, EC 1.11.1.21). Catalysed by catalase-peroxidase: B5V46_08200.
* L-Tyrosine <=> 3,4-Dihydroxy-L-phenylalanine. L-Tyrosine + Oxygen <=> 3,4-Dihydroxy-L-phenylalanine + H2O (R00731, EC 1.14.18.1). Catalysed by tyrosinase: B5V46_11020.
* L-Tyrosine <=> 3-(4-Hydroxyphenyl)pyruvate. L-Tyrosine + 2-Oxoglutarate <=> 3-(4-Hydroxyphenyl)pyruvate + L-Glutamate (R00734, EC 2.6.1.1, 2.6.1.57, 2.6.1.9). Catalysed by aspartate aminotransferase: B5V46_10315, B5V46_18565; histidinol-phosphate aminotransferase: B5V46_14235, B5V46_15590; aromatic-amino-acid transaminase: B5V46_01160.
* Tyramine <=> Dopamine. Tyramine + Oxygen + NADH + H+ <=> Dopamine + NAD+ + H2O (R02383, EC 1.14.18.1). Catalysed by tyrosinase: B5V46_11020.
* Coniferyl alcohol <=> Guaiacyl lignin (R02596, EC 1.11.1.21). Catalysed by catalase-peroxidase: B5V46_08200.
* 4-Coumaryl alcohol <=> p-Hydroxyphenyl lignin (R04007, EC 1.11.1.21). Catalysed by catalase-peroxidase: B5V46_08200.
* Geranylgeranyl diphosphate <=> Phytyl diphosphate. Geranylgeranyl diphosphate + 3 H+ + 3 NADPH <=> Phytyl diphosphate + 3 NADP+ (R02063, EC 1.3.1.83). Catalysed by geranylgeranyl diphosphate/geranylgeranyl-bacteriochlorophyllide a reductase: B5V46_02425.
* all-trans-Neurosporene <=> Chloroxanthin. all-trans-Neurosporene + H2O <=> Chloroxanthin (R07532, EC 4.2.1.131). Catalysed by carotenoid 1,2-hydratase: B5V46_17510.
* Chloroxanthin <=> 3,4-Dihydrospheroidene. Chloroxanthin + S-Adenosyl-L-methionine <=> 3,4-Dihydrospheroidene + S-Adenosyl-L-homocysteine (R07533, EC 2.1.1.210). Catalysed by demethylspheroidene O-methyltransferase: B5V46_17495.
* Chloroxanthin <=> Demethylspheroidene (R07534, EC 1.3.99.27). Catalysed by 1-hydroxycarotenoid 3,4-desaturase: B5V46_17505.
* Demethylspheroidene <=> Spheroidene. Demethylspheroidene + S-Adenosyl-L-methionine <=> Spheroidene + S-Adenosyl-L-homocysteine (R07535, EC 2.1.1.210). Catalysed by demethylspheroidene O-methyltransferase: B5V46_17495.
* Spheroidene <=> Hydroxyspheroidene. Spheroidene + H2O <=> Hydroxyspheroidene (R07536, EC 4.2.1.131). Catalysed by carotenoid 1,2-hydratase: B5V46_17510.
* Hydroxyspheroidene <=> Hydroxyspheroidenone. Hydroxyspheroidene + 2 Oxygen + 4 Reduced ferredoxin + 4 H+ <=> Hydroxyspheroidenone + 3 H2O + 4 Oxidized ferredoxin (R07538, EC 1.14.15.9). Catalysed by spheroidene monooxygenase: B5V46_02535.
* Spheroidene <=> Spheroidenone. Spheroidene + 2 Oxygen + 4 Reduced ferredoxin + 4 H+ <=> Spheroidenone + 3 H2O + 4 Oxidized ferredoxin (R07537, EC 1.14.15.9). Catalysed by spheroidene monooxygenase: B5V46_02535.
* Spheroidenone <=> Hydroxyspheroidenone. Spheroidenone + H2O <=> Hydroxyspheroidenone (R07539, EC 4.2.1.131). Catalysed by carotenoid 1,2-hydratase: B5V46_17510.
* Dimethylallyl diphosphate <=> tRNA containing 6-isopentenyladenosine. Dimethylallyl diphosphate + tRNA adenine <=> Diphosphate + tRNA containing 6-isopentenyladenosine (R01122, EC 2.5.1.75). Catalysed by tRNA dimethylallyltransferase: B5V46_09635.
* Dimethylallyl diphosphate <=> 1-Hydroxy-2-methyl-2-butenyl 4-diphosphate. Dimethylallyl diphosphate + 2 Oxidized ferredoxin + H2O <=> 1-Hydroxy-2-methyl-2-butenyl 4-diphosphate + 2 Reduced ferredoxin + 2 H+ (R08210, EC 1.17.7.4). Catalysed by 4-hydroxy-3-methylbut-2-en-1-yl diphosphate reductase: B5V46_01335.
* Menaquinone <=> Menaquinol. Menaquinone + H+ + NADH <=> Menaquinol + NAD+ (R02964, EC 1.6.5.2). Catalysed by NAD(P)H dehydrogenase (quinone): B5V46_13075.
* Isochorismate <=> (2S,3S)-2,3-Dihydro-2,3-dihydroxybenzoate. Isochorismate + H2O <=> (2S,3S)-2,3-Dihydro-2,3-dihydroxybenzoate + Pyruvate (R03037, EC 3.3.2.1). Catalysed by bifunctional isochorismate lyase / aryl carrier protein: B5V46_19015.
* (2S,3S)-2,3-Dihydro-2,3-dihydroxybenzoate <=> 2,3-Dihydroxybenzoate. (2S,3S)-2,3-Dihydro-2,3-dihydroxybenzoate + NAD+ <=> 2,3-Dihydroxybenzoate + NADH + H+ (R01505, EC 1.3.1.28). Catalysed by 2,3-dihydro-2,3-dihydroxybenzoate dehydrogenase: B5V46_19010.
* 2,3-Dihydroxybenzoate <=> Enterochelin. 6 ATP + 3 2,3-Dihydroxybenzoate + 3 L-Serine <=> Enterochelin + 6 AMP + 6 Diphosphate (R07644, EC 6.3.2.14). Catalysed by bifunctional isochorismate lyase / aryl carrier protein: B5V46_19015; enterobactin synthetase component D / holo-[acyl-carrier protein] synthase: B5V46_19005; 2,3-dihydroxybenzoate---[aryl-carrier protein] ligase: entE (B5V46_18995); L-serine---[L-seryl-carrier protein] ligase: B5V46_18985.
* Isochorismate <=> Salicylate. Isochorismate <=> Salicylate + Pyruvate (R06602, EC 4.2.99.21). Catalysed by isochorismate pyruvate lyase: B5V46_04890.
* Phylloquinol <=> Phylloquinone. Phylloquinone + NADH + H+ <=> Phylloquinol + NAD+ (R03816, EC 1.6.5.2). Catalysed by NAD(P)H dehydrogenase (quinone): B5V46_13075.
* 2-Oxoglutarate <=> Succinyl-CoA. 2-Oxoglutarate + CoA + NAD+ <=> Succinyl-CoA + CO2 + NADH + H+ (R08549, EC 1.2.1.105). Catalysed by 2-oxoglutarate dehydrogenase E1 component: B5V46_14575; dihydrolipoyl dehydrogenase: B5V46_10055, B5V46_14600; 2-oxoglutarate dehydrogenase E2 component (dihydrolipoamide succinyltransferase): B5V46_14580.
* L-Glutamate <=> 2-Oxoglutarate. 2 L-Glutamate + NADP+ <=> L-Glutamine + 2-Oxoglutarate + NADPH + H+ (R00114, EC 1.4.1.13). Catalysed by glutamate synthase (NADPH) large chain: B5V46_00735; glutamate synthase (NADPH) small chain: B5V46_00725.
* L-Glutamate <=> L-Glutamyl 5-phosphate. ATP + L-Glutamate <=> ADP + L-Glutamyl 5-phosphate (R00239, EC 2.7.2.11). Catalysed by glutamate 5-kinase: B5V46_06985.
* L-Glutamate <=> N-Acetyl-L-glutamate. Acetyl-CoA + L-Glutamate <=> CoA + N-Acetyl-L-glutamate (R00259, EC 2.3.1.1). Catalysed by glutamate N-acetyltransferase / amino-acid N-acetyltransferase: B5V46_00615.
* N-Acetyl-L-glutamate <=> N-Acetyl-L-glutamate 5-phosphate. ATP + N-Acetyl-L-glutamate <=> ADP + N-Acetyl-L-glutamate 5-phosphate (R02649, EC 2.7.2.8). Catalysed by acetylglutamate kinase: B5V46_16035.
* L-Glutamate + L-Aspartate 4-semialdehyde <=> 2-Oxoglutarate + L-2,4-Diaminobutanoate (R06977, EC 2.6.1.76). Catalysed by diaminobutyrate-2-oxoglutarate transaminase: B5V46_12675.
* Links L-2,4-Diaminobutanoate and 1,3-Diaminopropane. L-2,4-Diaminobutanoate <=> 1,3-Diaminopropane + CO2 (R07650, EC 4.1.1.86). Catalysed by L-2,4-diaminobutyrate decarboxylase: B5V46_15490.
* Uroporphyrinogen I <=> Coproporphyrinogen I. Uroporphyrinogen I <=> Coproporphyrinogen I + 4 CO2 (R04972, EC 4.1.1.37). Catalysed by uroporphyrinogen decarboxylase: B5V46_02810.
* Protoporphyrin <=> Magnesium protoporphyrin. ATP + Protoporphyrin + Magnesium cation + H2O <=> ADP + Orthophosphate + Magnesium protoporphyrin + 2 H+ (R03877, EC 6.6.1.1). Catalysed by magnesium chelatase subunit H: B5V46_02465; magnesium chelatase subunit D: B5V46_02525; magnesium chelatase subunit I: B5V46_02530.
* Magnesium protoporphyrin <=> Magnesium protoporphyrin monomethyl ester. S-Adenosyl-L-methionine + Magnesium protoporphyrin <=> S-Adenosyl-L-homocysteine + Magnesium protoporphyrin monomethyl ester (R04237, EC 2.1.1.11). Catalysed by magnesium-protoporphyrin O-methyltransferase: B5V46_02475.
* Magnesium protoporphyrin monomethyl ester <=> 13(1)-Hydroxy-magnesium-protoporphyrin IX 13-monomethyl ester. Magnesium protoporphyrin monomethyl ester + NADPH + H+ + Oxygen <=> 13(1)-Hydroxy-magnesium-protoporphyrin IX 13-monomethyl ester + NADP+ + H2O (R06265, EC 1.14.13.81). Catalysed by magnesium-protoporphyrin IX monomethyl ester (oxidative) cyclase: B5V46_02505.
* 13(1)-Hydroxy-magnesium-protoporphyrin IX 13-monomethyl ester <=> 13(1)-Oxo-magnesium-protoporphyrin IX 13-monomethyl ester. 13(1)-Hydroxy-magnesium-protoporphyrin IX 13-monomethyl ester + NADPH + H+ + Oxygen <=> 13(1)-Oxo-magnesium-protoporphyrin IX 13-monomethyl ester + NADP+ + 2 H2O (R06266, EC 1.14.13.81). Catalysed by magnesium-protoporphyrin IX monomethyl ester (oxidative) cyclase: B5V46_02505.
* 13(1)-Oxo-magnesium-protoporphyrin IX 13-monomethyl ester <=> Divinylprotochlorophyllide. 13(1)-Oxo-magnesium-protoporphyrin IX 13-monomethyl ester + NADPH + H+ + Oxygen <=> Divinylprotochlorophyllide + NADP+ + 2 H2O (R06267, EC 1.14.13.81). Catalysed by magnesium-protoporphyrin IX monomethyl ester (oxidative) cyclase: B5V46_02505.
* 13(1)-Oxo-magnesium-protoporphyrin IX 13-monomethyl ester <=> Divinylprotochlorophyllide. 13(1)-Oxo-magnesium-protoporphyrin IX 13-monomethyl ester + S-Adenosyl-L-methionine <=> Divinylprotochlorophyllide + 5'-Deoxyadenosine + L-Methionine (R06270, EC 1.21.98.3). Catalysed by anaerobic magnesium-protoporphyrin IX monomethyl ester cyclase: B5V46_05145.
* 13(1)-Hydroxy-magnesium-protoporphyrin IX 13-monomethyl ester <=> 13(1)-Oxo-magnesium-protoporphyrin IX 13-monomethyl ester. 13(1)-Hydroxy-magnesium-protoporphyrin IX 13-monomethyl ester + S-Adenosyl-L-methionine <=> 13(1)-Oxo-magnesium-protoporphyrin IX 13-monomethyl ester + 5'-Deoxyadenosine + L-Methionine (R06269, EC 1.21.98.3). Catalysed by anaerobic magnesium-protoporphyrin IX monomethyl ester cyclase: B5V46_05145.
* Magnesium protoporphyrin monomethyl ester <=> 13(1)-Hydroxy-magnesium-protoporphyrin IX 13-monomethyl ester. Magnesium protoporphyrin monomethyl ester + S-Adenosyl-L-methionine + H2O <=> 13(1)-Hydroxy-magnesium-protoporphyrin IX 13-monomethyl ester + 5'-Deoxyadenosine + L-Methionine (R06268, EC 1.21.98.3). Catalysed by anaerobic magnesium-protoporphyrin IX monomethyl ester cyclase: B5V46_05145.
* Heme O <=> Heme A. Heme O + H2O + 2 Acceptor <=> Heme A + 2 Reduced acceptor (R07412, EC 1.17.99.9). Catalysed by heme a synthase: B5V46_07025.
* Heme <=> Biliverdin-IX-delta. Heme + 3 Reduced acceptor + 3 Oxygen <=> Biliverdin-IX-delta + CO + Fe2+ + 3 Acceptor + 3 H2O (R11816, EC 1.14.99.58). Catalysed by heme oxygenase (biliverdin-IX-beta and delta-forming): B5V46_05915.
* 3-Phospho-D-glycerate <=> 3-Phospho-D-glyceroyl phosphate. ATP + 3-Phospho-D-glycerate <=> ADP + 3-Phospho-D-glyceroyl phosphate (R01512, EC 2.7.2.3). Catalysed by phosphoglycerate kinase: B5V46_06425, B5V46_11560.
* 3-Phospho-D-glycerate <=> 3-Phosphonooxypyruvate. 3-Phospho-D-glycerate + NAD+ <=> 3-Phosphonooxypyruvate + NADH + H+ (R01513, EC 1.1.1.95). Catalysed by D-3-phosphoglycerate dehydrogenase / 2-oxoglutarate reductase: B5V46_01505, B5V46_15605.
* L-Serine <=> Pyruvate. L-Serine <=> Pyruvate + Ammonia (R00220, EC 4.3.1.17, 4.3.1.19). Catalysed by L-serine dehydratase: B5V46_14205; threonine dehydratase: B5V46_00480, B5V46_08635, B5V46_13490.
* L-Serine <=> O-Phospho-L-serine. O-Phospho-L-serine + H2O <=> L-Serine + Orthophosphate (R00582, EC 3.1.3.3). Catalysed by phosphoserine phosphatase: B5V46_17365.
* O-Phospho-L-serine <=> 3-Phosphonooxypyruvate. O-Phospho-L-serine + 2-Oxoglutarate <=> 3-Phosphonooxypyruvate + L-Glutamate (R04173, EC 2.6.1.52). Catalysed by phosphoserine aminotransferase: B5V46_01500.
* L-Cystathionine <=> L-Homocysteine. L-Cystathionine + H2O <=> L-Homocysteine + Ammonia + Pyruvate (R01286, EC 4.4.1.13). Catalysed by cysteine-S-conjugate beta-lyase: B5V46_01265.
* L-Homocysteine <=> L-Methionine. 5-Methyltetrahydrofolate + L-Homocysteine <=> Tetrahydrofolate + L-Methionine (R00946, EC 2.1.1.13). Catalysed by 5-methyltetrahydrofolate--homocysteine methyltransferase: B5V46_07065, B5V46_07165, B5V46_09985.
* 2-(2'-Methylthio)ethylmalic acid <=> 3-(2'-Methylthio)ethylmalic acid (R08620, EC 4.2.1.170). Catalysed by 3-isopropylmalate/(R)-2-methylmalate dehydratase large subunit: B5V46_17155.
* 2-Oxo-5-methylthiopentanoic acid <=> Homomethionine. 2-Oxo-5-methylthiopentanoic acid + L-Amino acid <=> Homomethionine + 2-Oxo acid (R08622, EC 2.6.1.-). Catalysed by branched-chain amino acid aminotransferase: B5V46_00765, B5V46_04625.
* D-Glycerate <=> 2-Phospho-D-glycerate. D-Glycerate + ATP <=> 2-Phospho-D-glycerate + ADP (R08572, EC 2.7.1.165). Catalysed by glycerate 2-kinase: B5V46_15320.
* 2-Phospho-D-glycerate <=> Phosphoenolpyruvate. 2-Phospho-D-glycerate <=> Phosphoenolpyruvate + H2O (R00658, EC 4.2.1.11). Catalysed by enolase 1/2/3: B5V46_11530.
* 2-Phospho-D-glycerate <=> 3-Phospho-D-glycerate (R01518, EC 5.4.2.12). Catalysed by 2,3-bisphosphoglycerate-independent phosphoglycerate mutase: B5V46_17130.
* Ammonia <=> L-Glutamine. L-Glutamine + H2O <=> L-Glutamate + Ammonia (R00256, EC 3.5.1.2, 6.3.5.5). Catalysed by carbamoyl-phosphate synthase large subunit: B5V46_05135; carbamoyl-phosphate synthase small subunit: B5V46_10705; phosphoribosylformylglycinamidine synthase subunit PurQ / glutaminase: B5V46_07090.
* L-Proline <=> (S)-1-Pyrroline-5-carboxylate. L-Proline + NAD+ <=> (S)-1-Pyrroline-5-carboxylate + NADH + H+ (R01248, EC 1.5.1.2). Catalysed by pyrroline-5-carboxylate reductase: B5V46_05945.
* L-Proline <=> (S)-1-Pyrroline-5-carboxylate. L-Proline + NADP+ <=> (S)-1-Pyrroline-5-carboxylate + NADPH + H+ (R01251, EC 1.5.1.2). Catalysed by pyrroline-5-carboxylate reductase: B5V46_05945.
* L-Proline <=> (S)-1-Pyrroline-5-carboxylate. L-Proline + Quinone <=> (S)-1-Pyrroline-5-carboxylate + Hydroquinone (R01253, EC 1.5.5.2). Catalysed by RHH-type transcriptional regulator, proline utilization regulon repressor / proline dehydrogenase / delta 1-pyrroline-5-carboxylate dehydrogenase: B5V46_10205.
* ATP + Glycerol <=> ADP + sn-Glycerol 3-phosphate (R00847, EC 2.7.1.30). Catalysed by glycerol kinase: B5V46_11045.
* Links D-Glyceraldehyde and D-Glycerate. D-Glyceraldehyde + NAD+ + H2O <=> D-Glycerate + NADH + H+ (R01752, EC 1.2.1.3). Catalysed by aldehyde dehydrogenase (NAD+): B5V46_13900, B5V46_13955.
* CDP-diacylglycerol <=> Phosphatidylserine. CDP-diacylglycerol + L-Serine <=> CMP + Phosphatidylserine (R01800, EC 2.7.8.8). Catalysed by CDP-diacylglycerol---serine O-phosphatidyltransferase: B5V46_04380.
